Primary amine metabolism in Escherichia coli KTE60
Subsystem of AGORA2 Escherichia coli KTE60, a genome-scale metabolic model of Escherichia coli KTE60, version 2.01. It holds 4 reactions and 6 genes.

1. N-Methyl-2-oxoglutaramate methylamidohydrolase
   Water + N-Methyl-2-oxoglutaramate <-> 2-Oxoglutarate + methylammonium  (cytosol)
   Genes: WP_001297937.1 or A1SS_RS11095

2. Octopamine hydro-lyase (deaminating)
   p-Hydroxyphenylethanolamine <-> (4-hydroxyphenyl)acetaldehyde + Ammonium  (cytosol)
   Genes: WP_001529341.1 or A1SS_RS18820

3. NADH:trimethylamine-N-oxide oxidoreductase, irreversible
   Flavin adenine dinucleotide oxidized + Water + trimethylamine -> Flavin adenine dinucleotide reduced + proton + Trimethylamine N-oxide  (cytosol)
   Genes: A1SS_RS00855 or A1SS_RS05915

4. NADH:trimethylamine-N-oxide oxidorductase, irreversible
   2 proton + Nicotinamide adenine dinucleotide - reduced + Trimethylamine N-oxide -> Water + Nicotinamide adenine dinucleotide + trimethylamine  (cytosol)
   Genes: A1SS_RS00855 or A1SS_RS05915